Cardiolipin Biosynthesis CL(i-15:0/i-15:0/17:0/i-18:0) (SMP0435627, PW450811)

Organism: Homo sapiens
Category: Metabolite Pathway / Metabolic

Reactions among these elements
1. Dihydroxyacetone phosphate + NADH => Glycerol 3-phosphate + NAD; catalysed by Glycerol-3-phosphate dehydrogenase [NAD(+)], cytoplasmic (GPD1)
2. Isopentadecanoyl-CoA + Glycerol 3-phosphate => Coenzyme A + LysoPA(i-15:0/0:0); catalysed by Glycerol-3-phosphate acyltransferase

Proteins
Glycerol-3-phosphate dehydrogenase [NAD(+)], cytoplasmic (GPD1, P21695); 1-Acyl-sn-glycerol-3-phosphate acyltransferase epsilon (AGPAT5, Q9NUQ2); Phosphatidate cytidylyltransferase 2 (CDS2, O95674); CDP-diacylglycerol--glycerol-3-phosphate 3-phosphatidyltransferase, mitochondrial (PGS1, Q32NB8); Phosphatidylglycerophosphatase and protein-tyrosine phosphatase 1 (PTPMT1, Q8WUK0); Cardiolipin synthase (CRLS1, Q9UJA2); Glycerol-3-phosphate acyltransferase

Genes in the diagram
GPAM

Metabolites
CDP-DG(i-15:0/i-15:0); Coenzyme A; Cytidine monophosphate; Cytidine triphosphate; Dihydroxyacetone phosphate; Glycerol 3-phosphate; Hydrogen Ion; Isopentadecanoyl-CoA; LysoPA(i-15:0/0:0); NAD; NADH; PA(i-15:0/i-15:0); PG(16:0/16:0); Phosphate; Pyrophosphate; Water

Description
Cardiolipin (CL) is an important component of the inner mitochondrial membrane where it constitutes about 20% of the total lipid composition. It is essential for the optimal function of numerous enzymes that are involved in mitochondrial energy metabolism (Wikipedia). Cardiolipin biosynthesis occurs mainly in the mitochondria, but there also exists an alternative synthesis route for CDP-diacylglycerol that takes place in the endoplasmic reticulum. This second route may supplement this pathway. All membrane-localized enzymes are coloured dark green in the image. First, dihydroxyacetone phosphate (or glycerone phosphate) from glycolysis is used by the cytosolic enzyme glycerol-3-phosphate dehydrogenase [NAD(+)] to synthesize sn-glycerol 3-phosphate. Second, the mitochondrial outer membrane enzyme glycerol-3-phosphate acyltransferase esterifies an acyl-group to the sn-1 position of sn-glycerol 3-phosphate to form 1-acyl-sn-glycerol 3-phosphate (lysophosphatidic acid or LPA). Third, the enzyme 1-acyl-sn-glycerol-3-phosphate acyltransferase converts LPA into phosphatidic acid (PA or 1,2-diacyl-sn-glycerol 3-phosphate) by esterifying an acyl-group to the sn-2 position of the glycerol backbone. PA is then transferred to the inner mitochondrial membrane to continue cardiolipin synthesis. Fourth, magnesium-dependent phosphatidate cytidylyltransferase catalyzes the conversion of PA into CDP-diacylglycerol. Fifth, CDP-diacylglycerol--glycerol-3-phosphate 3-phosphatidyltransferase synthesizes phosphatidylglycerophosphate (PGP). Sixth, phosphatidylglycerophosphatase and protein-tyrosine phosphatase dephosphorylates PGP to form phosphatidylglycerol (PG). Last, cardiolipin synthase catalyzes the synthesis of cardiolipin by transferring a phosphatidyl group from a second CDP-diacylglycerol to PG. It requires a divalent metal cation cofactor.

References
PMID 16678169, PMID 21173190, PMID 22409430, PMID 16460752, PMID 24549054, PMID 7772607, PMID 14702039, PMID 17974005